One subsystem of AGORA2 Cutibacterium acnes HL056PA1, a genome-scale metabolic model of Cutibacterium acnes HL056PA1, version 2.01: 462 reactions and 123 genes (part 3 of 3).

301. beta-glucuronidase reaction product export Metronidazole
   Metronidazole [cytosol] → Metronidazole [extracellular space]

302. Nicotinic acid transport by proton symport reversible
   proton [cytosol] + Nicotinate [cytosol] ⇌ proton [extracellular space] + Nicotinate [extracellular space]

303. Sodium Proton Antiporter (H:Na Is 1:1)
   proton [extracellular space] + Sodium [cytosol] ⇌ proton [cytosol] + Sodium [extracellular space]
   Genes: HMPREF9617_RS08340

304. Transport of Ammonium ion, EC 3.2.1.18
   Ammonium [extracellular space] ⇌ Ammonium [cytosol]

305. nitrate transport in via nitrite antiport
   Nitrite [cytosol] + Nitrate [extracellular space] → Nitrite [extracellular space] + Nitrate [cytosol]
   Genes: 765119.3.356_9.peg

306. transport of D-Glucuronate Nisoldipine (M5) Glucuronide
   Nisoldipine (M5) Glucuronide [extracellular space] → Nisoldipine (M5) Glucuronide [cytosol]
   Genes: 765119.3.2010_58.peg

307. beta-glucuronidase reaction product export Nisoldipine (M5)
   Nisoldipine (M5) [cytosol] → Nisoldipine (M5) [extracellular space]

308. transport of D-Glucuronate Norverapamil Glucuronide
   Norverapamil Glucuronide [extracellular space] → Norverapamil Glucuronide [cytosol]
   Genes: 765119.3.2010_58.peg

309. beta-glucuronidase reaction product export Norverapamil
   Norverapamil [cytosol] → Norverapamil [extracellular space]

310. transport of D-Glucuronate N-Hydroxylated Phenacetin Glucuronide
   N-Hydroxylated Phenacetin Glucuronide [extracellular space] → N-Hydroxylated Phenacetin Glucuronide [cytosol]
   Genes: 765119.3.2010_58.peg

311. beta-glucuronidase reaction product export N-Hydroxylated Phenacetin
   N-Hydroxylated Phenacetin [cytosol] → N-Hydroxylated Phenacetin [extracellular space]

312. O2 transport in via diffusion
   O2 [extracellular space] → O2 [cytosol]

313. transport of D-Glucuronate O-Desmethylepigalantamine Glucuronide
   O-Desmethylepigalantamine Glucuronide [extracellular space] → O-Desmethylepigalantamine Glucuronide [cytosol]
   Genes: 765119.3.2010_58.peg

314. beta-glucuronidase reaction product export O-Desmethylepigalantamine
   O-Desmethylepigalantamine [cytosol] → O-Desmethylepigalantamine [extracellular space]

315. transport of D-Glucuronate O-Desmethylgalantamine Glucuronide
   O-Desmethylgalantamine Glucuronide [extracellular space] → O-Desmethylgalantamine Glucuronide [cytosol]
   Genes: 765119.3.2010_58.peg

316. beta-glucuronidase reaction product export O-Desmethylgalantamine
   O-Desmethylgalantamine [cytosol] → O-Desmethylgalantamine [extracellular space]

317. transport of D-Glucuronate Etravarine Monohydroxylated Glucuronide (M7)
   Etravarine Monohydroxylated Glucuronide (M7) [extracellular space] → Etravarine Monohydroxylated Glucuronide (M7) [cytosol]
   Genes: 765119.3.2010_58.peg

318. beta-glucuronidase reaction product export Etravarine Monohydroxylated (M1  M2  M3)
   Etravarine Monohydroxylated (M1, M2, M3) [cytosol] → Etravarine Monohydroxylated (M1, M2, M3) [extracellular space]

319. transport of D-Glucuronate Phenobarbital O-Glucuronide
   Phenobarbital O-Glucuronide [extracellular space] → Phenobarbital O-Glucuronide [cytosol]
   Genes: 765119.3.2010_58.peg

320. beta-glucuronidase reaction product export P-Hydroxyphenobarbital
   P-Hydroxyphenobarbital [cytosol] → P-Hydroxyphenobarbital [extracellular space]

321. Oxalate secretion by diffusion
   oxalate(2-) [cytosol] → oxalate(2-) [extracellular space]

322. Lead (Pb+2) ABC transporter
   ATP [cytosol] + Water [cytosol] + Lead [cytosol] → ADP [cytosol] + proton [cytosol] + Lead [extracellular space] + hydrogenphosphate [cytosol]
   Genes: HMPREF9617_RS07520 or HMPREF9617_RS03380

323. L-phenylalanine reversible transport via proton symport
   proton [extracellular space] + L-phenylalanine [extracellular space] ⇌ proton [cytosol] + L-phenylalanine [cytosol]
   Genes: 765119.3.1238_17.peg or 765119.3.2382_17.peg

324. transport of D-Glucuronate 3-(3-hydroxyphenyl)propionate glucuronide
   3-(3-Hydroxyphenyl)Propionate Glucuronide [extracellular space] → 3-(3-Hydroxyphenyl)Propionate Glucuronide [cytosol]
   Genes: 765119.3.2010_58.peg

325. beta-glucuronidase reaction product export 3-(3-hydroxyphenyl)propionate
   p-hydroxyphenylpropionic acid [cytosol] → p-hydroxyphenylpropionic acid [extracellular space]

326. transport of D-Glucuronate Phenacetin Glucuronide
   Phenacetin Glucuronide [extracellular space] → Phenacetin Glucuronide [cytosol]
   Genes: 765119.3.2010_58.peg

327. pimelate transport via diffusion, reversible
   Pimelate [extracellular space] ⇌ Pimelate [cytosol]

328. phosphate transport via ABC system, EC 3.6.3.27
   ATP [cytosol] + Water [cytosol] + hydrogenphosphate [extracellular space] → ADP [cytosol] + proton [cytosol] + 2 hydrogenphosphate [cytosol]
   Genes: HMPREF9617_RS08830 and HMPREF9617_RS08825 and HMPREF9617_RS08820 and HMPREF9617_RS08835

329. Transport of Orthophosphate, EC 3.2.1.18
   proton [extracellular space] + hydrogenphosphate [extracellular space] ⇌ proton [cytosol] + hydrogenphosphate [cytosol]
   Genes: HMPREF9617_RS00110

330. Pantothenate sodium symporter
   Sodium [extracellular space] + (R)-Pantothenate [extracellular space] → Sodium [cytosol] + (R)-Pantothenate [cytosol]

331. Propionate transport via proton symport reversible
   proton [cytosol] + Propionate [cytosol] ⇌ proton [extracellular space] + Propionate [extracellular space]

332. Diphosphate exporter
   Diphosphate [cytosol] → Diphosphate [extracellular space]
   Genes: HMPREF9617_RS00110

333. transport of D-Glucuronate Probenecid Acyl Beta-D-Glucuronide
   Probenecid Acyl Beta-D-Glucuronide [extracellular space] → Probenecid Acyl Beta-D-Glucuronide [cytosol]
   Genes: 765119.3.2010_58.peg

334. beta-glucuronidase reaction product export Probenecid
   Probenecid [cytosol] → Probenecid [extracellular space]

335. transport of D-Glucuronate Prontosil Glucuronide
   Prontosil Glucuronide [extracellular space] → Prontosil Glucuronide [cytosol]
   Genes: 765119.3.2010_58.peg

336. beta-glucuronidase reaction product export Prontosil
   Prontosil [cytosol] → Prontosil [extracellular space]

337. transport of D-Glucuronate Propranolol Glucuronide
   Propranolol Glucuronide [extracellular space] → Propranolol Glucuronide [cytosol]
   Genes: 765119.3.2010_58.peg

338. beta-glucuronidase reaction product export Propranolol
   Propranolol [cytosol] → Propranolol [extracellular space]

339. L-proline transport via ABC system
   ATP [cytosol] + Water [cytosol] + L-proline [extracellular space] → ADP [cytosol] + proton [cytosol] + hydrogenphosphate [cytosol] + L-proline [cytosol]
   Genes: (HMPREF9617_RS10790 or HMPREF9617_RS09125) or HMPREF9617_RS09110

340. transport of D-Glucuronate Paroxetine Mii Glucuronide
   Paroxetine Mii Glucuronide [extracellular space] → Paroxetine Mii Glucuronide [cytosol]
   Genes: 765119.3.2010_58.peg

341. beta-glucuronidase reaction product export Paroxetine Mii
   Paroxetine Mii [cytosol] → Paroxetine Mii [extracellular space]

342. transport of D-Glucuronate Paroxetine Mi Glucuronide
   Paroxetine Mi Glucuronide [extracellular space] → Paroxetine Mi Glucuronide [cytosol]
   Genes: 765119.3.2010_58.peg

343. beta-glucuronidase reaction product export Paroxetine Mi
   Paroxetine Mi [cytosol] → Paroxetine Mi [extracellular space]

344. transport of D-Glucuronate pitavastatin-glucuronide
   pitavastatin-glucuronide [extracellular space] → pitavastatin-glucuronide [cytosol]
   Genes: 765119.3.2010_58.peg

345. beta-glucuronidase reaction product export pitavastatin
   pitavastatin [cytosol] → pitavastatin [extracellular space]

346. transport of D-Glucuronate pravastatin glucuronide
   pravastatin glucuronide [extracellular space] → pravastatin glucuronide [cytosol]
   Genes: 765119.3.2010_58.peg

347. beta-glucuronidase reaction product export pravastatin
   pravastatin [cytosol] → pravastatin [extracellular space]

348. Pyridoxine transport via ECF transporter
   ATP [cytosol] + Water [cytosol] + Pyridoxine [extracellular space] → ADP [cytosol] + proton [cytosol] + hydrogenphosphate [cytosol] + Pyridoxine [cytosol]

349. transport of D-Glucuronate Lactam N-Glucuronide Of R406
   Lactam N-Glucuronide Of R406 [extracellular space] → Lactam N-Glucuronide Of R406 [cytosol]
   Genes: 765119.3.2010_58.peg

350. beta-glucuronidase reaction product export R406
   R406 [cytosol] → R406 [extracellular space]

351. transport of D-Glucuronate Glucuronide R529
   Glucuronide R529 [extracellular space] → Glucuronide R529 [cytosol]
   Genes: 765119.3.2010_58.peg

352. beta-glucuronidase reaction product export R529
   R529 [cytosol] → R529 [extracellular space]

353. Transport of regorafenib-glucuronide
   regorafenib-N-ß-glucuronide [extracellular space] → regorafenib-N-ß-glucuronide [cytosol]
   Genes: 765119.3.2010_58.peg

354. beta-glucuronidase reaction product export regorafenib
   Regorafenib [cytosol] → Regorafenib [extracellular space]

355. transport of D-Glucuronate Repaglinide Acyl-Beta-D-Glucuronide
   Repaglinide Acyl-Beta-D-Glucuronide [extracellular space] → Repaglinide Acyl-Beta-D-Glucuronide [cytosol]
   Genes: 765119.3.2010_58.peg

356. beta-glucuronidase reaction product export Repaglinide
   Repaglinide [cytosol] → Repaglinide [extracellular space]

357. transport of D-Glucuronate SKF 104557 Carbamyl Glucuronide
   SKF 104557 Carbamyl Glucuronide [extracellular space] → SKF 104557 Carbamyl Glucuronide [cytosol]
   Genes: 765119.3.2010_58.peg

358. beta-glucuronidase reaction product export SKF 104557  (N-Despropyl Ropinirole)
   SKF 104557 (N-Despropyl Ropinirole) [cytosol] → SKF 104557 (N-Despropyl Ropinirole) [extracellular space]

359. transport of D-Glucuronate SKF 96990 Glucuronide
   SKF 96990 Glucuronide [extracellular space] → SKF 96990 Glucuronide [cytosol]
   Genes: 765119.3.2010_58.peg

360. beta-glucuronidase reaction product export SKF 96990
   SKF 96990 [cytosol] → SKF 96990 [extracellular space]

361. transport of D-Glucuronate SKF 89124 Glucuronide
   SKF 89124 Glucuronide [extracellular space] → SKF 89124 Glucuronide [cytosol]
   Genes: 765119.3.2010_58.peg

362. beta-glucuronidase reaction product export Hydroxy Ropinirole
   Hydroxy Ropinirole [cytosol] → Hydroxy Ropinirole [extracellular space]

363. transport of D-Glucuronate rosuvastatin-glucuronide
   rosuvastatin-glucuronide [extracellular space] → rosuvastatin-glucuronide [cytosol]
   Genes: 765119.3.2010_58.peg

364. beta-glucuronidase reaction product export rosuvastatin
   rosuvastatin [cytosol] → rosuvastatin [extracellular space]

365. transport of D-Glucuronate R-6-Hydroxywarfarin Glucuronate
   R-6-Hydroxywarfarin Glucuronate [extracellular space] → R-6-Hydroxywarfarin Glucuronate [cytosol]
   Genes: 765119.3.2010_58.peg

366. beta-glucuronidase reaction product export R-6-Hydroxywarfarin
   R-6-Hydroxywarfarin [cytosol] → R-6-Hydroxywarfarin [extracellular space]

367. transport of D-Glucuronate R-7-Hydroxy Warfarin Glucuronate
   R-7-Hydroxy Warfarin Glucuronate [extracellular space] → R-7-Hydroxy Warfarin Glucuronate [cytosol]
   Genes: 765119.3.2010_58.peg

368. beta-glucuronidase reaction product export R-7-Hydroxywarfarin
   R-7-Hydroxywarfarin [cytosol] → R-7-Hydroxywarfarin [extracellular space]

369. transport of D-Glucuronate R-8-Hydroxywarfarin Glucuronate
   R-8-Hydroxywarfarin Glucuronate [extracellular space] → R-8-Hydroxywarfarin Glucuronate [cytosol]
   Genes: 765119.3.2010_58.peg

370. beta-glucuronidase reaction product export R-8-Hydroxywarfarin
   R-8-Hydroxywarfarin [cytosol] → R-8-Hydroxywarfarin [extracellular space]

371. salicin transport via PEP:Pyr PTS
   Phosphoenolpyruvate [cytosol] + Salicin [extracellular space] → Pyruvate [cytosol] + Salicin 6-phosphate [cytosol]
   Genes: HMPREF9617_RS08885 and HMPREF9617_RS05310 and HMPREF9617_RS05310 and HMPREF9617_RS05310 and unknown gene

372. D sorbitol transport via PEPPyr PTS
   Phosphoenolpyruvate [cytosol] + D-glucitol [extracellular space] → Pyruvate [cytosol] + D-Sorbitol 6-phosphate [cytosol]
   Genes: HMPREF9617_RS08885 and HMPREF9617_RS10825 and unknown gene and (HMPREF9617_RS08905 or HMPREF9617_RS10830) and HMPREF9617_RS10820

373. beta-glucuronidase reaction product export Sb-611855 (Intermediate Of M3)
   Sb-611855 (Intermediate Of M3) [cytosol] → Sb-611855 (Intermediate Of M3) [extracellular space]

374. beta-glucuronidase reaction product export Sb_Y (Intermediate Of M4)
   Sb_Y (Intermediate Of M4) [cytosol] → Sb_Y (Intermediate Of M4) [extracellular space]

375. transport of D-Glucuronate SCH 488128
   SCH 488128 [extracellular space] → SCH 488128 [cytosol]
   Genes: 765119.3.2010_58.peg

376. transport of D-Glucuronate SCH 57871 Glucuronide
   SCH 57871 Glucuronide [extracellular space] → SCH 57871 Glucuronide [cytosol]
   Genes: 765119.3.2010_58.peg

377. beta-glucuronidase reaction product export SCH 57871
   SCH 57871 [cytosol] → SCH 57871 [extracellular space]

378. transport of D-Glucuronate Nw 1689 Acyl Glucuronide
   Nw 1689 Acyl Glucuronide [extracellular space] → Nw 1689 Acyl Glucuronide [cytosol]
   Genes: 765119.3.2010_58.peg

379. beta-glucuronidase reaction product export Nw 1689 (N-Dealkylated Safinamide)
   Nw 1689 (N-Dealkylated Safinamide) [cytosol] → Nw 1689 (N-Dealkylated Safinamide) [extracellular space]

380. transport of D-Glucuronate Sulfathiazole Glucuronide
   Sulfathiazole Glucuronide [extracellular space] → Sulfathiazole Glucuronide [cytosol]
   Genes: 765119.3.2010_58.peg

381. beta-glucuronidase reaction product export Sulfathiazole
   Sulfathiazole [cytosol] → Sulfathiazole [extracellular space]

382. transport of D-Glucuronate simvastatin-acyl-glucuronide
   simvastatin-acyl-glucuronide [extracellular space] → simvastatin-acyl-glucuronide [cytosol]
   Genes: 765119.3.2010_58.peg

383. transport of D-Glucuronate 2-Sulfamoylacetylphenol Glucuronide
   2-Sulfamoylacetylphenol Glucuronide [extracellular space] → 2-Sulfamoylacetylphenol Glucuronide [cytosol]
   Genes: 765119.3.2010_58.peg

384. beta-glucuronidase reaction product export 2-Sulfamoylacetylphenol
   2-Sulfamoylacetylphenol [cytosol] → 2-Sulfamoylacetylphenol [extracellular space]

385. beta-glucuronidase reaction product export simvastatin dihydroxy acid form
   simvastatin dihydroxy acid form [cytosol] → simvastatin dihydroxy acid form [extracellular space]

386. transport of D-Glucuronate SN38 glucuronide
   SN38 glucuronide [extracellular space] → SN38 glucuronide [cytosol]
   Genes: 765119.3.2010_58.peg

387. beta-glucuronidase reaction product export SN-38 (active metabolite of irinotecan)
   SN-38 [cytosol] → SN-38 [extracellular space]

388. sulfate transport in via proton symport
   proton [extracellular space] + sulfate [extracellular space] ⇌ proton [cytosol] + sulfate [cytosol]

389. spermidine transport via ABC system, EC 3.6.3.31
   ATP [cytosol] + Water [cytosol] + Spermidine [extracellular space] → ADP [cytosol] + proton [cytosol] + hydrogenphosphate [cytosol] + Spermidine [cytosol]

390. transport of D-Glucuronate Sulfinpyrazone Glucuronide
   Sulfinpyrazone Glucuronide [extracellular space] → Sulfinpyrazone Glucuronide [cytosol]
   Genes: 765119.3.2010_58.peg

391. transport of D-Glucuronate Sulfinpyrazone Sulfone Glucuronide
   Sulfinpyrazone Sulfone Glucuronide [extracellular space] → Sulfinpyrazone Sulfone Glucuronide [cytosol]
   Genes: 765119.3.2010_58.peg

392. beta-glucuronidase reaction product export Sulfinpyrazone Sulfone
   Sulfinpyrazone Sulfone [cytosol] → Sulfinpyrazone Sulfone [extracellular space]

393. beta-glucuronidase reaction product export Sulfinpyrazone
   Sulfinpyrazone [cytosol] → Sulfinpyrazone [extracellular space]

394. transport of D-Glucuronate Sitagliptin M3 (Ether Glucuronide Conjugate Of A Hydroxylated Derivative)
   Sitagliptin M3 (Ether Glucuronide Conjugate Of A Hydroxylated Derivative) [extracellular space] → Sitagliptin M3 (Ether Glucuronide Conjugate Of A Hydroxylated Derivative) [cytosol]
   Genes: 765119.3.2010_58.peg

395. transport of D-Glucuronate Sitagliptin M4 (N-Carbomyl Glucuronide Conjugate)
   Sitagliptin M4 (N-Carbomyl Glucuronide Conjugate) [extracellular space] → Sitagliptin M4 (N-Carbomyl Glucuronide Conjugate) [cytosol]
   Genes: 765119.3.2010_58.peg

396. beta-glucuronidase reaction product export Sitagliptin
   Sitagliptin [cytosol] → Sitagliptin [extracellular space]

397. succinate transport via proton symport
   proton [extracellular space] + Succinate [extracellular space] ⇌ proton [cytosol] + Succinate [cytosol]

398. sucrose transport via PEP:Pyr PTS, EC 2.7.1.69
   Phosphoenolpyruvate [cytosol] + Sucrose [extracellular space] → Pyruvate [cytosol] + Sucrose 6-phosphate [cytosol]
   Genes: unknown gene and HMPREF9617_RS08885 and unknown genes

399. transport of D-Glucuronate S-4-Hydroxywarfarin Glucuronate
   S-4-Hydroxywarfarin Glucuronate [extracellular space] → S-4-Hydroxywarfarin Glucuronate [cytosol]
   Genes: 765119.3.2010_58.peg

400. beta-glucuronidase reaction product export S-4-Hydroxywarfarin
   S-4-Hydroxywarfarin [cytosol] → S-4-Hydroxywarfarin [extracellular space]

401. transport of D-Glucuronate S-6-Hydroxywarfarin Glucuronate
   S-6-Hydroxywarfarin Glucuronate [extracellular space] → S-6-Hydroxywarfarin Glucuronate [cytosol]
   Genes: 765119.3.2010_58.peg

402. beta-glucuronidase reaction product export S-6-Hydroxywarfarin
   S-6-Hydroxywarfarin [cytosol] → S-6-Hydroxywarfarin [extracellular space]

403. transport of D-Glucuronate N-(2-Methyl-3-Chlorophenyl)-Anthranilic Acid
   N-(2-Methyl-3-Chlorophenyl)-Anthranilic Acid [extracellular space] → N-(2-Methyl-3-Chlorophenyl)-Anthranilic Acid [cytosol]
   Genes: 765119.3.2010_58.peg

404. transport of D-Glucuronate Troglitazone Glucuronide
   Troglitazone Glucuronide [extracellular space] → Troglitazone Glucuronide [cytosol]
   Genes: 765119.3.2010_58.peg

405. beta-glucuronidase reaction product export Troglitazone
   Troglitazone [cytosol] → Troglitazone [extracellular space]

406. Thiamine Transport in via Proton Antiport
   proton [cytosol] + Thiamin [extracellular space] ⇌ proton [extracellular space] + Thiamin [cytosol]
   Genes: HMPREF9617_RS07360 or HMPREF9617_RS03720

407. beta-glucuronidase reaction product export thiomethyl-sulphoxide-conjugate-acetaminophen
   thiomethyl-sulphoxide-conjugate-acetaminophen [cytosol] → thiomethyl-sulphoxide-conjugate-acetaminophen [extracellular space]

408. beta-glucuronidase reaction product export Tolfenamic Acid 1A
   Tolfenamic Acid 1A [cytosol] → Tolfenamic Acid 1A [extracellular space]

409. beta-glucuronidase reaction product export Tolfenamic Acid 1B
   Tolfenamic Acid 1B [cytosol] → Tolfenamic Acid 1B [extracellular space]

410. beta-glucuronidase reaction product export Tolfenamic Acid 1X
   Tolfenamic Acid 1X [cytosol] → Tolfenamic Acid 1X [extracellular space]

411. beta-glucuronidase reaction product export Tolfenamic Acid 2A
   Tolfenamic Acid 2A [cytosol] → Tolfenamic Acid 2A [extracellular space]

412. beta-glucuronidase reaction product export Tolfenamic Acid 2
   Tolfenamic Acid 2 [cytosol] → Tolfenamic Acid 2 [extracellular space]

413. beta-glucuronidase reaction product export Tolfenamic Acid 3
   Tolfenamic Acid 3 [cytosol] → Tolfenamic Acid 3 [extracellular space]

414. beta-glucuronidase reaction product export Tolfenamic Acid 4
   Tolfenamic Acid 4 [cytosol] → Tolfenamic Acid 4 [extracellular space]

415. transport of D-Glucuronate N-(2-Hydroxymethyl-3-Chlorophenyl)-Anthranilic Acid
   N-(2-Hydroxymethyl-3-Chlorophenyl)-Anthranilic Acid [extracellular space] → N-(2-Hydroxymethyl-3-Chlorophenyl)-Anthranilic Acid [cytosol]
   Genes: 765119.3.2010_58.peg

416. transport of D-Glucuronate N-(2-Hydroxymethyl-3-Chloro-4-Hydroxyphenyl)-Anthranilic Acid
   N-(2-Hydroxymethyl-3-Chloro-4-Hydroxyphenyl)-Anthranilic Acid [extracellular space] → N-(2-Hydroxymethyl-3-Chloro-4-Hydroxyphenyl)-Anthranilic Acid [cytosol]
   Genes: 765119.3.2010_58.peg

417. transport of D-Glucuronate N-(2-Formyl-3-Chlorophenyl) Anthranilic Acid
   N-(2-Formyl-3-Chlorophenyl) Anthranilic Acid [extracellular space] → N-(2-Formyl-3-Chlorophenyl) Anthranilic Acid [cytosol]
   Genes: 765119.3.2010_58.peg

418. transport of D-Glucuronate Tolfenamic Acid M4A
   Tolfenamic Acid M4A [extracellular space] → Tolfenamic Acid M4A [cytosol]
   Genes: 765119.3.2010_58.peg

419. transport of D-Glucuronate N-(2-Methyl-3- Chloro-4-Hydroxyphenyl)-Anthranilic Acid
   N-(2-Methyl-3- Chloro-4-Hydroxyphenyl)-Anthranilic Acid [extracellular space] → N-(2-Methyl-3- Chloro-4-Hydroxyphenyl)-Anthranilic Acid [cytosol]
   Genes: 765119.3.2010_58.peg

420. transport of D-Glucuronate Tolfenamic Acid M5A
   Tolfenamic Acid M5A [extracellular space] → Tolfenamic Acid M5A [cytosol]
   Genes: 765119.3.2010_58.peg

421. transport of D-Glucuronate Tolfenamic Acid M5B
   Tolfenamic Acid M5B [extracellular space] → Tolfenamic Acid M5B [cytosol]
   Genes: 765119.3.2010_58.peg

422. transport of D-Glucuronate N-(2-Carboxy-3-Chlorophenyl)-Anthranilic Acid
   N-(2-Carboxy-3-Chlorophenyl)-Anthranilic Acid [extracellular space] → N-(2-Carboxy-3-Chlorophenyl)-Anthranilic Acid [cytosol]
   Genes: 765119.3.2010_58.peg

423. transport of D-Glucuronate N-(2-Methyl-3-Chloro-4-Metoxyphenyl)-Anthranilic Acid
   N-(2-Methyl-3-Chloro-4-Metoxyphenyl)-Anthranilic Acid [extracellular space] → N-(2-Methyl-3-Chloro-4-Metoxyphenyl)-Anthranilic Acid [cytosol]
   Genes: 765119.3.2010_58.peg

424. beta-glucuronidase reaction product export Tolfenamic Acid
   Tolfenamic Acid [cytosol] → Tolfenamic Acid [extracellular space]

425. transport of D-Glucuronate Telmisartan Glucuronide
   Telmisartan Glucuronide [extracellular space] → Telmisartan Glucuronide [cytosol]
   Genes: 765119.3.2010_58.peg

426. beta-glucuronidase reaction product export Telmisartan
   Telmisartan [cytosol] → Telmisartan [extracellular space]

427. beta-glucuronidase reaction product export thiomethyl-conjugate-acetaminophen
   thiomethyl-conjugate-acetaminophen [cytosol] → thiomethyl-conjugate-acetaminophen [extracellular space]

428. transport of D-Glucuronate Tolcapone N-Acetyl Amino Glucuronide
   Tolcapone N-Acetyl Amino Glucuronide [extracellular space] → Tolcapone N-Acetyl Amino Glucuronide [cytosol]
   Genes: 765119.3.2010_58.peg

429. beta-glucuronidase reaction product export Tolcapone N-Acetyl Amino Metabolite
   Tolcapone N-Acetyl Amino Metabolite [cytosol] → Tolcapone N-Acetyl Amino Metabolite [extracellular space]

430. transport of D-Glucuronate Tolcapone Amine Glucuronide
   Tolcapone Amine Glucuronide [extracellular space] → Tolcapone Amine Glucuronide [cytosol]
   Genes: 765119.3.2010_58.peg

431. beta-glucuronidase reaction product export Tolcapone Amine Derivative
   Tolcapone Amine Derivative [cytosol] → Tolcapone Amine Derivative [extracellular space]

432. transport of D-Glucuronate Tolcapone 3-Beta-D-Glucuronide
   Tolcapone 3-Beta-D-Glucuronide [extracellular space] → Tolcapone 3-Beta-D-Glucuronide [cytosol]
   Genes: 765119.3.2010_58.peg

433. beta-glucuronidase reaction product export Tolcapone?è
   Tolcapone [cytosol] → Tolcapone [extracellular space]

434. beta-glucuronidase reaction product export Tempol Hydroxylamine
   Tempol Hydroxylamine [cytosol] → Tempol Hydroxylamine [extracellular space]

435. transport of D-Glucuronate Tempol 1-O-Glucuronide And 4-O-Glucoside
   Tempol 1-O-Glucuronide And 4-O-Glucoside [extracellular space] → Tempol 1-O-Glucuronide And 4-O-Glucoside [cytosol]
   Genes: 765119.3.2010_58.peg

436. transport of D-Glucuronate Tempol 4-O-Glucuronide
   Tempol 4-O-Glucuronide [extracellular space] → Tempol 4-O-Glucuronide [cytosol]
   Genes: 765119.3.2010_58.peg

437. beta-glucuronidase reaction product export Tempol 4-O-Glucoside
   Tempol 4-O-Glucoside [cytosol] → Tempol 4-O-Glucoside [extracellular space]

438. trehalose transport via PEP:Pyr PTS, EC 2.7.1.69
   Phosphoenolpyruvate [cytosol] + Trehalose [extracellular space] → Pyruvate [cytosol] + alpha,alpha-Trehalose 6-phosphate [cytosol]
   Genes: unknown genes and HMPREF9617_RS08885

439. L-tryptophan reversible transport via proton symport
   proton [extracellular space] + L-tryptophan [extracellular space] ⇌ proton [cytosol] + L-tryptophan [cytosol]
   Genes: 765119.3.1238_17.peg or 765119.3.2382_17.peg

440. transport of D-Glucuronate thiomethyl-sulphoxide-acetaminophen-glucuronide
   thiomethyl-sulphoxide-acetaminophen-glucuronide [extracellular space] → thiomethyl-sulphoxide-acetaminophen-glucuronide [cytosol]
   Genes: 765119.3.2010_58.peg

441. L-tyrosine reversible transport via proton symport
   proton [extracellular space] + L-tyrosine [extracellular space] ⇌ proton [cytosol] + L-tyrosine [cytosol]
   Genes: 765119.3.1238_17.peg or 765119.3.2382_17.peg

442. uracil transport in via proton symport reversible
   proton [extracellular space] + uracil [extracellular space] ⇌ proton [cytosol] + uracil [cytosol]
   Genes: (HMPREF9617_RS07360 or HMPREF9617_RS03720) or HMPREF9617_RS09695

443. L-valine reversible transport via proton symport
   proton [extracellular space] + L-valine [extracellular space] ⇌ proton [cytosol] + L-valine [cytosol]
   Genes: HMPREF9617_RS00205

444. L-Valine Transport in via Sodium Symport
   Sodium [extracellular space] + L-valine [extracellular space] → Sodium [cytosol] + L-valine [cytosol]
   Genes: 765119.3.2372_27.peg

445. Transport of estriol-16-glucuronide
   16-Glucuronide-estriol [extracellular space] → 16-Glucuronide-estriol [cytosol]
   Genes: 765119.3.2010_58.peg

446. Postulated Transport Reaction
   Riboflavin [extracellular space] ⇌ Riboflavin [cytosol]
   Genes: 765119.3.172.peg

447. Y+Lat2 Utilized Transport
   L-arginine [extracellular space] + Ornithine [cytosol] ⇌ L-arginine [cytosol] + Ornithine [extracellular space]
   Genes: 765119.3.1182.peg or 765119.3.1566.peg

448. Major Facilitator(MFS) TCDB:2.A.1.14.6
   Chloride [extracellular space] ⇌ Chloride [cytosol]
   Genes: HMPREF9617_RS07580 or HMPREF9617_RS01370 or WP_002519742.1 or WP_002519839.1

449. Major Facilitator (Mfs) Tcdb:2.A.18.8.1
   proton [extracellular space] + L-serine [extracellular space] → proton [cytosol] + L-serine [cytosol]

450. Major Facilitator (Mfs) Tcdb:2.A.1.44.1
   L-serine [extracellular space] ⇌ L-serine [cytosol]
   Genes: 765119.3.652_12.peg or 765119.3.653_12.peg

451. Copper transport via ABC system, EC 3.6.3.4
   ATP [cytosol] + Cu2+ [extracellular space] + Water [cytosol] → ADP [cytosol] + Cu2+ [cytosol] + proton [cytosol] + hydrogenphosphate [cytosol]
   Genes: HMPREF9617_RS07520 or HMPREF9617_RS03380

452. Copper export via ATPase, EC 3.6.3, 3.6.3.4
   ATP [cytosol] + Cu2+ [cytosol] + Water [cytosol] → ADP [cytosol] + Cu2+ [extracellular space] + proton [cytosol] + hydrogenphosphate [cytosol]
   Genes: HMPREF9617_RS03380 or HMPREF9617_RS07520

453. transport of D-Glucuronate Hesperetin 3-O-Glucuronide (Aglycone Of Hesperidin)
   Hesperetin 3-O-Glucuronide (Aglycone Of Hesperidin) [extracellular space] → Hesperetin 3-O-Glucuronide (Aglycone Of Hesperidin) [cytosol]
   Genes: 765119.3.2010_58.peg

454. beta-glucuronidase reaction product export Hesperetin 3-O-Glucuronide (Aglycone Of Hesperidin)
   Hesperetin 3-O-Glucuronide (Aglycone Of Hesperidin) [cytosol] → Hesperetin 3-O-Glucuronide (Aglycone Of Hesperidin) [extracellular space]

455. transport of D-Glucuronate Hesperetin 7-O-Glucuronide (Aglycone Of Hesperidin)
   Hesperetin 7-O-Glucuronide (Aglycone Of Hesperidin) [extracellular space] → Hesperetin 7-O-Glucuronide (Aglycone Of Hesperidin) [cytosol]
   Genes: 765119.3.2010_58.peg

456. beta-glucuronidase reaction product export Hesperetin 7-O-Glucuronide (Aglycone Of Hesperidin)
   Hesperetin 7-O-Glucuronide (Aglycone Of Hesperidin) [cytosol] → Hesperetin 7-O-Glucuronide (Aglycone Of Hesperidin) [extracellular space]

457. magnesium transport via ABC system, EC 3.6.3.2
   ATP [cytosol] + Water [cytosol] + magnesium [extracellular space] → ADP [cytosol] + proton [cytosol] + magnesium [cytosol] + hydrogenphosphate [cytosol]

458. magnesium transport in/out via permease (no H+)
   magnesium [cytosol] ⇌ magnesium [extracellular space]
   Genes: (WP_002515179.1 or WP_002516543.1) or HMPREF9617_RS02745

459. D-ribose transport out via ABC system
   ATP [cytosol] + Water [cytosol] + D-ribose [cytosol] → ADP [cytosol] + proton [cytosol] + hydrogenphosphate [cytosol] + D-ribose [extracellular space]
   Genes: HMPREF9617_RS01675 and HMPREF9617_RS01665 and HMPREF9617_RS01670 and HMPREF9617_RS01655

460. D-ribose transport via ABC system, EC 3.6.3.17
   ATP [cytosol] + Water [cytosol] + D-ribose [extracellular space] → ADP [cytosol] + proton [cytosol] + hydrogenphosphate [cytosol] + D-ribose [cytosol]
   Genes: HMPREF9617_RS01675 and HMPREF9617_RS01665 and HMPREF9617_RS01670 and HMPREF9617_RS01655

461. transport of D-Glucuronate N-(2-Methyl-3-Chloro-5-Hydroxyphenyl)-Anthranilic Acid
   N-(2-Methyl-3-Chloro-5-Hydroxyphenyl)-Anthranilic Acid [extracellular space] → N-(2-Methyl-3-Chloro-5-Hydroxyphenyl)-Anthranilic Acid [cytosol]
   Genes: 765119.3.2010_58.peg

462. beta-glucuronidase reaction product export N-(2-Methyl-3-Chloro-5-Hydroxyphenyl)-Anthranilic Acid
   N-(2-Methyl-3-Chloro-5-Hydroxyphenyl)-Anthranilic Acid [cytosol] → N-(2-Methyl-3-Chloro-5-Hydroxyphenyl)-Anthranilic Acid [extracellular space]

Subsystem: Transport, extracellular